Pathway: Photosynthesis - Prochlorococcus marinus MIT 9313
KEGG pathway pmt00195
Organism: Prochlorococcus marinus MIT 9313 (Prokaryotes > Bacteria > Cyanobacteriota > Prochlorococcus)
Genes are placed on KEGG's reference pathway by orthology. The organism may not use every step.
Class: Metabolism > Energy metabolism

Photosynthesis in green plants and specialized bacteria is the process of utilizing light energy to synthesize organic compounds from carbon dioxide and water. It consists of the light dependent part (light reaction) and the light independent part (dark reaction, carbon fixation). The light reaction takes place in thylakoid, a membrane-bound compartment inside chloroplasts and cyanobacteria. The light energy is used by photosystems I and II to generate proton motive force and reducing power (NADPH or NADH). The proton motive force is used by ATP synthase to generate ATP, essentially in the same way as the mitochondrial respiratory chain. The supplies of ATP and NAD(P)H are then used to fix carbon dioxide.

Reactions:
Plastoquinol + Oxidized plastocyanin => Plastoquinone + Reduced plastocyanin. Plastoquinol + 2 Oxidized plastocyanin + 2 H+ <=> Plastoquinone + 2 Reduced plastocyanin + 4 H+ (R03817, EC 7.1.1.6). Catalysed by cytochrome b6-f complex iron-sulfur subunit: PMT_1322.
Plastoquinone + H2O => Plastoquinol + Oxygen. 2 H2O + 2 Plastoquinone + 4 hn <=> Oxygen + 2 Plastoquinol (R09503, EC 1.10.3.9). Catalysed by photosystem II P680 reaction center D1 protein: PMT_0419, PMT_1532; photosystem II P680 reaction center D2 protein: PMT_1179.
Reduced plastocyanin + Oxidized ferredoxin => Oxidized plastocyanin + Reduced ferredoxin. Reduced plastocyanin + Oxidized ferredoxin + hn <=> Oxidized plastocyanin + Reduced ferredoxin (R09542, EC 1.97.1.12). Catalysed by photosystem I P700 chlorophyll a apoprotein A1: PMT_1770; photosystem I P700 chlorophyll a apoprotein A2: PMT_1769; photosystem I iron-sulfur center: PMT_1954.

Other genes on the map:
PMT_1665: Photosystem II PsbB protein (CP47) [K02704]
PMT_1180: Photosystem II PsbC protein (CP43) [K02705]
PMT_1896: Cytochrome b559 alpha-subunit [K02707]
PMT_1897: Cytochrome b559 beta-subunit [K02708]
PMT_1837: photosystem II 10 kDa phosphoprotein (PsbH) [K02709]
PMT_1840: photosystem II reaction center I protein (PsbI) [K02710]
PMT_1899: photosytem II PsbJ protein [K02711]
PMT_1863: Photosystem II protein PsbK [K02712]
PMT_1898: photosystem II PsbL protein [K02713]
PMT_1663: possible Photosystem II reaction center M protein (PsbM) [K02714]
PMT_1800: Photosystem II manganese-stabilizing protein [K02716]
PMT_1078: PsbP [K02717]
PMT_1666: Photosystem II reaction centre T protein [K02718]
PMT_0178: putative Photosystem II PsbU protein [K02719]
PMT_1427: Cytochrome c-550 [K02720]
PMT_1590: photosystem II PsbX protein [K02722]
PMT_1048: possible Photosystem II reaction center Y protein (PsbY) [K02723]
PMT_0080: possible Photosystem II reaction center Z protein (PsbZ) [K02724]
PMT_1260: possible Photosystem II reaction center Psb27 protein [K08902]
PMT_0604: possible Photosystem II reaction center Psb28 protein [K08903]
PMT_1710: Photosystem I protein PsaD [K02692]
PMT_0187: Photosystem I PsaE protein (subunit IV) [K02693]
PMT_1316: Photosystem I PsaF protein (subunit III) [K02694]
PMT_1767: photosystem I subunit VIII (PsaI) [K02696]
PMT_1317: photosystem I reaction centre subunit IX (PsaJ) [K02697]
PMT_0687: Photosystem I PsaK protein (subunit X) [K02698]
PMT_1768: Photosystem I PsaL protein (subunit XI) [K02699]
PMT_1220: possible photosystem I reaction centre subunit XII (PsaM) [K02700]
PMT_1323: Cytochrome f [K02634]
PMT_1649: Cytochrome b6 [K02635]
PMT_1648: PetD (subunit IV of the Cytochrome b6f complex) [K02637]
PMT_1130: Cytochrome b6/f complex, subunit V [K02640]
PMT_2636: cytochrome b6-F complex subunit VII [K02643]
PMT_0673: PetN protein [K03689]
PMT_0447: Plastocyanin [K02638]
PMT_1429: 2Fe-2S Ferredoxin:Ferredoxin [K02639]
PMT_2195: ferredoxin, PetF like protein [K02639]
PMT_1101: ferredoxin-NADP oxidoreductase [K02641; EC 1.18.1.2]
PMT_0462: Cytochrome c, class IC:Cytochrome c, class I [K08906]
PMT_0509: Cytochrome c, class IC:Cytochrome c, class I [K08906]
PMT_1452: ATP synthase, Epsilon subunit [K02114]
PMT_1451: ATP synthase beta subunit, central region [K02112; EC 7.1.2.2, 7.2.2.1]
PMT_1466: ATP synthase gamma subunit [K02115]
PMT_1467: ATP synthase alpha subunit, central region [K02111; EC 7.1.2.2, 7.2.2.1]
PMT_1468: ATP synthase, delta (OSCP) subunit [K02113]
PMT_0884: Hypothetical protein [K02109]
PMT_1469: ATP synthase B/B' CF(0) [K02109]
PMT_1470: ATP synthase B/B' CF(0) [K02109]
PMT_1471: ATP synthase [K02110]

Modules complete in this genome:
F-type ATPase, prokaryotes and chloroplasts (M00157)
Photosystem II (M00161)
Photosystem I (M00163)
